One subsystem of 2702.487 (emmamglass/bacterialvaginosis_interactions), a genome-scale metabolic model of Gardnerella vaginalis: 34 reactions and 7 genes.
The model file names no subsystems; reactions are grouped by the subsystem or pathway that their identifiers have in BiGG, VMH, KEGG or MetaCyc, so a group may be only a fragment of its pathway.
Identifiers like gva:HMPREF0424_0812 are KEGG genes, often of other species, which seem to stand in for this genome's matching genes.

- CoA + Palmitate + ATP -> Palmitoyl-CoA + PPi + AMP + H+ in the cytosol. Acyl-Coenzyme A Ligase (EC 6.2.1.3), encoded by gva:HMPREF0424_0812 or gva:HMPREF0424_0949 or gva:HMPREF0424_0860.
- CoA + H+ + hexadecanoyl-acp <-> Palmitoyl-CoA + ACP in the cytosol. [Acyl-Carrier-Protein] Acetyltransferase, no gene assigned.
- Myristoyl-ACP + Malonyl-acyl-carrierprotein- <-> 3-oxohexadecanoyl-acp + ACP + CO2 in the cytosol. 3-oxoacyl-[acyl-carrier-protein] synthase (EC 2.3.1.179, 2.3.1.180, 2.3.1.41), encoded by gva:HMPREF0424_1197.
- R-3-hydroxypalmitoyl-acyl-carrierprotein- + NADP + 2 H+ <-> NADPH + 3-oxohexadecanoyl-acp in the cytosol. (3R)-3-Hydroxypalmitoyl-[acyl-carrier-protein]:NADP+ oxidoreductase (EC 1.1.1.100, 2.3.1.85, 2.3.1.86), encoded by gva:HMPREF0424_1197 or dwd:DSCW_59060.
- Acetyl-ACP + Malonyl-acyl-carrierprotein- <-> Acetoacetyl-ACP + CO2 + ACP in the cytosol. Acetoacetyl-[Acyl-Carrier Protein] Synthase (EC 2.3.1.179, 2.3.1.180, 2.3.1.41), encoded by gva:HMPREF0424_1197.
- (R)-3-Hydroxybutanoyl-[acyl-carrier protein] + NADP <-> NADPH + Acetoacetyl-ACP in the cytosol. (3R)-3-Hydroxybutanoyl-[acyl-carrier protein]:NADP+ oxidoreductase (EC 1.1.1.100, 2.3.1.85, 2.3.1.86), encoded by gva:HMPREF0424_1197 or dwd:DSCW_59060.
- hexadecanoyl-acp + H+ + Malonyl-acyl-carrierprotein- <-> 3-Oxostearoyl-[acp] + CO2 + ACP in the cytosol. 3-Oxoacyl-[Acyl-Carrier-Protein] Synthase Homolog (EC 2.3.1.-, 2.3.1.179, 2.3.1.41), encoded by gva:HMPREF0424_1197.
- Dodecanoyl-ACP + Malonyl-acyl-carrierprotein- <-> CO2 + 3-oxotetradecanoyl-acp + ACP in the cytosol. Beta-Ketoacyl-Acp Synthetase (EC 2.3.1.179, 2.3.1.180, 2.3.1.41), encoded by gva:HMPREF0424_1197.
- HMA + NADP <-> 3-oxotetradecanoyl-acp + NADPH in the cytosol. 3-Oxo-Meristoyl-[Acyl-Carrier Protein] Reductase (EC 1.1.1.100, 2.3.1.85, 2.3.1.86), encoded by gva:HMPREF0424_1197 or dwd:DSCW_59060.
- Decanoyl-ACP + Malonyl-acyl-carrierprotein- <-> CO2 + 3-oxododecanoyl-acp + ACP in the cytosol. 3-oxo-dodecanoyl-[acyl-carrier protein] synthase (EC 2.3.1.179, 2.3.1.180, 2.3.1.41), encoded by gva:HMPREF0424_1197.
- D-3-Hydroxydodecanoyl-[acp] + NADP <-> 3-oxododecanoyl-acp + NADPH in the cytosol. 3-Oxo-Dodecanoyl-[Acyl-Carrier Protein] Reductase (EC 1.1.1.100, 2.3.1.85, 2.3.1.86), encoded by gva:HMPREF0424_1197 or dwd:DSCW_59060.
- Malonyl-CoA + H+ + ACP <-> CoA + Malonyl-acyl-carrierprotein- in the cytosol. FabD (EC 2.3.1.39, 2.3.1.85, 2.3.1.86), encoded by gva:HMPREF0424_1197.
- Octanoyl-ACP + Malonyl-acyl-carrierprotein- <-> 3-oxodecanoyl-acp + CO2 + ACP in the cytosol. 3-oxo-decanoyl-[acyl-carrier protein] synthase (EC 2.3.1.179, 2.3.1.180, 2.3.1.41), encoded by gva:HMPREF0424_1197.
- (R)-3-Hydroxydecanoyl-[acyl-carrier protein] + NADP <-> NADPH + H+ + 3-oxodecanoyl-acp in the cytosol. (3R)-3-Hydroxydecanoyl-[acyl-carrier-protein]:NADP+ oxidoreductase (EC 1.1.1.100, 2.3.1.85, 2.3.1.86), encoded by gva:HMPREF0424_1197 or dwd:DSCW_59060.
- Acetyl-CoA + ACP <-> CoA + Acetyl-ACP in the cytosol. 3-oxoacyl-[acyl-carrier-protein] synthase III, beta-ketoacyl-ACP synthase III / 3-ketoacyl-acyl carrier protein synthase III (KAS III) (EC 2.3.1.179, 2.3.1.180, 2.3.1.38), encoded by gva:HMPREF0424_1197.
- Butyryl-ACP + Malonyl-acyl-carrierprotein- <-> 3-Oxohexanoyl-[acp] + CO2 + ACP in the cytosol. 3-oxo-hexanoyl-[acyl-carrier protein] synthase (EC 2.3.1.179, 2.3.1.180, 2.3.1.41), encoded by gva:HMPREF0424_1197.
- NADP + D-3-Hydroxyhexanoyl-[acp] <-> NADPH + 3-Oxohexanoyl-[acp] in the cytosol. 3-Hydroxyhexanoyl-[Acyl-Carrier Protein] Reductase (EC 1.1.1.100, 2.3.1.85, 2.3.1.86), encoded by gva:HMPREF0424_1197 or dwd:DSCW_59060.
- H+ + Hexanoyl-ACP + Malonyl-acyl-carrierprotein- <-> CO2 + 3-oxooctanoyl-acp + ACP in the cytosol. 3-oxo-octanoyl-[acyl-carrier protein] synthase (EC 2.3.1.179, 2.3.1.180, 2.3.1.41), encoded by gva:HMPREF0424_1197.
- (R)-3-Hydroxyoctanoyl-[acyl-carrier protein] + NADP <-> 3-oxooctanoyl-acp + NADPH + H+ in the cytosol. (3R)-3-Hydroxyoctanoyl-[acyl-carrier-protein]:NADP+ oxidoreductase (EC 1.1.1.100, 2.3.1.85, 2.3.1.86), encoded by gva:HMPREF0424_1197 or dwd:DSCW_59060.
- Dodecanoyl-ACP + NAD <-> (2E)-Dodecenoyl-[acp] + NADH + 2 H+ in the cytosol. Trans Dodec-2-Enoyl-[Acp] Reductase (EC 1.3.1.9, 2.3.1.86), encoded by gva:HMPREF0424_1197 or sgy:Sgly_3035.
- D-3-Hydroxydodecanoyl-[acp] <-> H2O + (2E)-Dodecenoyl-[acp] in the cytosol. Fatty-Acid Synthase (EC 2.3.1.85, 2.3.1.86, 4.2.1.58), encoded by gva:HMPREF0424_1197.
- Decanoyl-ACP + NAD <-> (2E)-Decenoyl-[acp] + NADH + 2 H+ in the cytosol. 2enoyl-acp reductase (c10:0) (EC 1.3.1.9, 2.3.1.86), encoded by gva:HMPREF0424_1197 or sgy:Sgly_3035.
- (R)-3-Hydroxydecanoyl-[acyl-carrier protein] <-> H2O + H+ + (2E)-Decenoyl-[acp] in the cytosol. Fatty-Acid Synthase (EC 2.3.1.85, 2.3.1.86, 4.2.1.58), encoded by gva:HMPREF0424_1197.
- (R)-3-Hydroxyoctanoyl-[acyl-carrier protein] <-> (2E)-Octenoyl-[acp] + H2O in the cytosol. Fatty-Acid Synthase (EC 2.3.1.85, 2.3.1.86, 4.2.1.58), encoded by gva:HMPREF0424_1197.
- Octanoyl-ACP + NAD <-> NADH + H+ + (2E)-Octenoyl-[acp] in the cytosol. Trans Oct-2-Enoyl-[Acp] Reductase (EC 1.3.1.9, 2.3.1.86), encoded by gva:HMPREF0424_1197 or sgy:Sgly_3035.
- HMA <-> (2E)-Tetradecenoyl-[acp] + H2O in the cytosol. Fatty-Acid Synthase (EC 2.3.1.85, 2.3.1.86, 4.2.1.59), encoded by gva:HMPREF0424_1197.
- NAD + Myristoyl-ACP <-> NADH + 2 H+ + (2E)-Tetradecenoyl-[acp] in the cytosol. C-acyltransferase(decarboxylating, oxoacyl- and enoyl-reducing) (EC 1.3.1.9, 2.3.1.86), encoded by gva:HMPREF0424_1197 or sgy:Sgly_3035.
- NAD + hexadecanoyl-acp <-> (2E)-Hexadecenoyl-[acp] + NADH + H+ in the cytosol. 2enoyl-acp reductase (c16:0) (EC 1.3.1.9, 2.3.1.86), encoded by gva:HMPREF0424_1197 or sgy:Sgly_3035.
- 2 H+ + R-3-hydroxypalmitoyl-acyl-carrierprotein- <-> H2O + (2E)-Hexadecenoyl-[acp] in the cytosol. Fatty-Acid Synthase (EC 2.3.1.85, 2.3.1.86, 4.2.1.61), encoded by gva:HMPREF0424_1197.
- Hexanoyl-ACP + NAD <-> (2E)-Hexenoyl-[acp] + NADH + H+ in the cytosol. Trans Hex-2-Enoyl-[Acp]-Reductase (EC 1.3.1.9, 2.3.1.86), encoded by gva:HMPREF0424_1197 or sgy:Sgly_3035.
- D-3-Hydroxyhexanoyl-[acp] <-> H2O + (2E)-Hexenoyl-[acp] in the cytosol. Fatty-Acid Synthase (EC 2.3.1.85, 2.3.1.86, 4.2.1.58), encoded by gva:HMPREF0424_1197.
- Butyryl-ACP + NAD <-> But-2-enoyl-[acyl-carrier protein] + NADH + 2 H+ in the cytosol. 2enoyl-acp reductase (c4:0) (EC 1.3.1.9, 2.3.1.86), encoded by gva:HMPREF0424_1197 or sgy:Sgly_3035.
- (R)-3-Hydroxybutanoyl-[acyl-carrier protein] <-> H2O + But-2-enoyl-[acyl-carrier protein] in the cytosol. Crotonoyl-[Acyl-Carrier-Protein] Hydratase (EC 4.2.1.58), encoded by gva:HMPREF0424_1197.
- ATP + Acetyl-CoA + H2CO3 -> ADP + Phosphate + H+ + Malonyl-CoA in the cytosol. ACCOACr (EC 6.4.1.2), encoded by gva:HMPREF0424_1199.

Subsystem: Fatty acid biosynthesis